1496.3071.PATRIC.KEGGprot.bhi (csbl/cdifficile_diet_interactions): Cyanoamino acid metabolism
Organism: an organism or community that the file does not name
5 reactions and 5 genes.
The model file names no subsystems; reactions are grouped by the subsystem or pathway that their identifiers have in BiGG, VMH, KEGG or MetaCyc, so a group may be only a fragment of its pathway.
The model names genes by KEGG entries, such as now:GBF35_11770. These are probably homologs, not this organism's own genes.

reaction | equation | compartment | EC | gene rule | PMID
(R)-Prunasin beta-D-glucohydrolase | H2O + (R)-Prunasin ⇌ Mandelonitrile + ALPHA-D-GLUCOSE | cytosol | 3.2.1.118 | now:GBF35_11770 or noa:BKM31_32915 | -
amygdalin beta-glucosidase | (R)-Prunasin + ALPHA-D-GLUCOSE ⇌ (R)-Amygdalin + H2O | cytosol | 3.2.1.117 | now:GBF35_11770 or noa:BKM31_32915 | -
alpha-Aminopropiononitrile aminohydrolase | alpha-Aminopropiononitrile + 2 H2O + H+ ⇌ NH3 + D-Alanine | cytosol | 3.5.5.1 | lrs:PX52LOC_04805 or cdf:CD630_28420 | -
gamma-Amino-gamma-cyanobutanoate aminohydrolase | 4-Amino-4-cyanobutanoic acid + 2 H2O ⇌ NH3 + D-Glutamate | cytosol | 3.5.5.1 | lrs:PX52LOC_04805 or cdf:CD630_28420 | -
(5-Glutamyl)-peptide:amino-acid 5-glutamyltransferase | L-3-Cyanoalanine + L-Glutamate ⇌ gamma-Glutamyl-beta-cyanoalanine + H2O | cytosol | 2.3.2.2 | cdf:CD630_15340 | -

Genes: now:GBF35_11770, noa:BKM31_32915, lrs:PX52LOC_04805, cdf:CD630_28420, cdf:CD630_15340